One subsystem of AGORA2 Parabacteroides merdae CL03T12C32, a genome-scale metabolic model of Parabacteroides merdae CL03T12C32, version 2.01: 3 reactions and 3 genes.
Reactions are grouped by the subsystem they have in other AGORA2 strains.

1. 2,6-dihydroxypseudooxynicotine hydrolase
   2,6-Dihydroxypseudooxynicotine + H2O ⇌ 2,6-Dihydroxypyridine + 4-Methylaminobutyrate + H+  (cytoplasm)
   Genes: HMPREF1060_RS04945

2. 2,3-Dimethylmalate pyruvate-lyase
   2,3-Dimethylmalate ⇌ Propionate + Pyruvate  (cytoplasm)
   Genes: menB [WP_005638730.1]

3. Methylitaconate delta2-delta3-isomerase
   Methylitaconate ⇌ 2,3-Dimethylmaleate  (cytoplasm)
   Genes: WP_005646603.1

Genes: HMPREF1060_RS04945, menB, WP_005646603.1

Subsystem: Nicotine degradation